Nucleotides in an organism or community that the file does not name
Subsystem of OcolligataOC4 (maureencarey/paradigm), a genome-scale metabolic model of an organism or community that the file does not name. It holds 4 reactions and 4 genes.
The model file names no subsystems; reactions are grouped by the subsystem or pathway that their identifiers have in BiGG, VMH, KEGG or MetaCyc, so a group may be only a fragment of its pathway.

reaction | equation | compartment | EC | gene rule | PMID
SADT: Sulfate adenylyltransferase | ATP + H+ + Sulfate → Adenosine 5'-phosphosulfate + Diphosphate | cytoplasm | 2.7.7.4 | M896_040050-t26_1-p1 or M896_041570-t26_1-p1 | -
NDPK10: Nucleoside-diphosphate kinase (ATP dIDP) | ATP + DIDP; 2'-deoxyinosine-5'-diphosphate(3-) → ADP + DITP(4-) | cytoplasm | 2.7.4.6 | M896_070590-t26_1-p1 | -
ADKd: Adenylate kinase (d form) | DAMP + DATP → 2 DADP | cytoplasm | - | M896_060650-t26_1-p1 | -
NDP3ex: Nucleoside-diphosphatase (GDP), extracellular | GDP + H2O → GMP + H+ + Phosphate | extracellular | 3.6.1.6, 3.6.1.42, 3.6.1.5 | - | -